beta-Alanine metabolism in Chlamydomonas reinhardtii
Subsystem of C_reinhardtii_iCre1355_auto (ankueken/network_reduction_by_balanced_complexes), a genome-scale metabolic model of Chlamydomonas reinhardtii. It holds 13 reactions and 9 genes.

- 5-Methylthioadenosine + H+ + Spermine => S-Adenosylmethioninamine + Spermidine in the chloroplast. S-adenosylmethioninamine:spermidine 3-aminopropyltransferase (EC 2.5.1.16, 2.5.1.22), encoded by Cre06.g251500.t1.2.
- S-Adenosylmethioninamine + Spermidine => 5-Methylthioadenosine + H+ + Spermine in the chloroplast. S-adenosylmethioninamine:spermidine 3-aminopropyltransferase (EC 2.5.1.16, 2.5.1.22), encoded by Cre06.g251500.t1.2.
- FAD + Propanoyl-CoA => FADH2 + Propenoyl-CoA in the mitochondria. Propanoyl-CoA:(acceptor) 2,3-oxidoreductase (EC 1.3.8.7), encoded by Cre11.g467350.t1.2 or Cre16.g675850.t1.2.
- FADH2 + Propenoyl-CoA => FAD + Propanoyl-CoA in the mitochondria. Propanoyl-CoA:(acceptor) 2,3-oxidoreductase (EC 1.3.8.7), encoded by Cre11.g467350.t1.2 or Cre16.g675850.t1.2.
- 2-Oxoglutarate + beta-Alanine => L-Glutamate + Malonate semialdehyde in the mitochondria. beta-alanine:2-oxoglutarate aminotransferase, encoded by Cre09.g413750.t1.1.
- L-Glutamate + Malonate semialdehyde => 2-Oxoglutarate + beta-Alanine in the mitochondria. beta-alanine:2-oxoglutarate aminotransferase, encoded by Cre09.g413750.t1.1.
- L-Carnosine + H2O => beta-Alanine + L-Histidine in the cytosol. Histidine dipeptidase, encoded by Cre13.g607000.t1.2.
- beta-Alanine + ATP + L-Histidine => ADP + L-Carnosine + H+ + Phosphate in the cytosol. L-histidine:beta-alanine ligase (ADP-forming), encoded by Cre13.g582800.t1.2.
- 5,6-dihydrouracil + NADP+ => H+ + NADPH + Uracil in the cytosol. dihydropyrimidine dehydrogenase (NADP+), encoded by Cre13.g578750.t1.2.
- H+ + NADPH + Uracil => 5,6-dihydrouracil + NADP+ in the cytosol. dihydropyrimidine dehydrogenase (NADP+), encoded by Cre13.g578750.t1.2.
- 5,6-dihydrouracil + H2O => N-Carbamoyl-beta-alanine in the cytosol. dihydropyrimidinase (EC 3.5.2.2), encoded by Cre02.g097000.t1.2.
- N-Carbamoyl-beta-alanine + H+ + H2O => beta-Alanine + CO2 + Ammonium in the cytosol. beta-ureidopropionase (EC 3.5.1.6), encoded by Cre01.g022650.t1.2.
- N-Carbamoyl-beta-alanine => 5,6-dihydrouracil + H2O in the cytosol. dihydropyrimidinase (EC 3.5.2.2), encoded by Cre02.g097000.t1.2.

Genes: Cre06.g251500.t1.2, Cre11.g467350.t1.2, Cre16.g675850.t1.2, Cre09.g413750.t1.1, Cre13.g607000.t1.2, Cre13.g582800.t1.2, Cre13.g578750.t1.2, Cre02.g097000.t1.2, Cre01.g022650.t1.2